One subsystem of AGORA2 Clostridium sp DL VIII, a genome-scale metabolic model of Clostridium sp DL VIII, version 2.01: 8 reactions and 13 genes.

- crotonoyl-CoA(4-) + H+ + NADH <-> Butanoyl-CoA + NAD+ in the cytosol. acyl-CoA dehydrogenase (butanoyl-CoA) (EC 1.3.8.1), encoded by CDLVIII_RS03210 or CDLVIII_RS19485 or CDLVIII_RS30200.
- Acetoacetate + Butanoyl-CoA <-> Acetoacetyl-CoA + Butyrate in the cytosol. butyrate---acetoacetate CoA-transferase (EC 2.8.3.9), encoded by (CDLVIII_RS20455 or CDLVIII_RS25150) or (CDLVIII_RS25145 or CDLVIII_RS20460).
- Acetoacetyl-CoA + Acetate <-> Acetoacetate + Acetyl-CoA in the cytosol. Acetyl-CoA:acetoacetyl-CoA transferase, reversible (EC 2.8.3.8), encoded by CDLVIII_RS11480 and unknown gene.
- Acetate + Butanoyl-CoA <-> Acetyl-CoA + Butyrate in the cytosol. Acetyl-CoA:butyrate-CoA transferase, reversible (EC 2.8.3.8), encoded by CDLVIII_RS11480 and unknown gene.
- ATP + Butyrate <-> ADP + Butanoyl phosphate in the cytosol. Butyrate kinase, reversible (EC 2.7.2.7), encoded by CDLVIII_RS27135 or CDLVIII_RS02575 or CDLVIII_RS23110.
- Acetoacetyl-CoA + H+ + NADPH <-> (S)-3-hydroxybutanoyl-CoA(4-) + NADP+ in the cytosol. acetoacetyl-CoA reductase (EC 1.1.1.36), encoded by CDLVIII_RS03225.
- R R 2 3 Butanediol + NAD+ <-> (R)-Acetoin + H+ + NADH in the cytosol. R R butanediol dehydrogenase (EC 1.1.1.4), encoded by CDLVIII_RS25505.
- (S,S)-2,3-Butanediol + NAD+ <-> (S)-Acetoin + H+ + NADH in the cytosol. (S,S)-Butane-2,3-diol:NAD+ oxidoreductase (EC 1.1.1.76), encoded by CDLVIII_RS25505.

Genes: CDLVIII_RS11480, CDLVIII_RS03210, CDLVIII_RS19485, CDLVIII_RS30200, CDLVIII_RS20455, CDLVIII_RS25150, CDLVIII_RS25145, CDLVIII_RS20460, CDLVIII_RS25505, CDLVIII_RS27135, CDLVIII_RS02575, CDLVIII_RS23110, CDLVIII_RS03225

Subsystem: Butanoate metabolism